One subsystem of Clostridium_sp__ASF356_SEED_model (gregmedlock/bagm), a genome-scale metabolic model of Clostridium sp. MD294: 10 reactions and 12 genes.
The model file names no subsystems; reactions are grouped by the subsystem or pathway that their identifiers have in BiGG, VMH, KEGG or MetaCyc, so a group may be only a fragment of its pathway.

1. CDP-3,6-dideoxy-D-glucose 2-epimerase, EC 5.1.3.10
   CDPparatose <-> CDPtyvelose  (cytosol_0)
   Genes: fig|97138.36.peg.1146

2. N-Acetyl-D-glucosamine 1-phosphate 1,6-phosphomutase, EC 5.4.2.3
   N-Acetyl-D-glucosamine 6-phosphate <-> N-Acetyl-D-glucosamine1-phosphate  (cytosol_0)
   Genes: fig|97138.36.peg.445

3. UTP:N-acetyl-alpha-D-glucosamine-1-phosphate uridylyltransferase, EC 2.7.7.23
   UTP + N-Acetyl-D-glucosamine1-phosphate <-> PPi + UDP-N-acetylglucosamine  (cytosol_0)
   Genes: (fig|97138.36.peg.1413 and fig|97138.36.peg.1413) or fig|97138.36.peg.97 or fig|97138.36.peg.98

4. UDP-N-acetyl-D-glucosamine 2-epimerase, EC 3.2.1.183, 5.1.3.14
   H2O + UDP-N-acetylglucosamine -> UDP + N-Acetyl-D-mannosamine  (cytosol_0)
   Genes: fig|97138.36.peg.1146

5. UDP-N-acetyl-D-glucosamine 4-epimerase, EC 5.1.3.2, 5.1.3.7
   UDP-N-acetylglucosamine <-> UDP-N-acetyl-D-galactosamine  (cytosol_0)
   Genes: fig|97138.36.peg.2542

6. UDP-N-acetyl-D-glucosamine 2-epimerase, EC 5.1.3.14
   UDP-N-acetylglucosamine <-> UDP-N-acetyl-D-mannosamine  (cytosol_0)
   Genes: fig|97138.36.peg.1146

7. Phosphoenolpyruvate UDP N acetyl D glucosamine 1 carboxyvinyl transferase, EC 2.5.1.7
   UDP-N-acetylglucosamine + Phosphoenolpyruvate <-> Phosphate + UDP-N-acetylglucosamine enolpyruvate  (cytosol_0)
   Genes: fig|97138.36.peg.85 or fig|97138.36.peg.733 or fig|97138.36.peg.1362

8. UDP-N-acetylmuramate:NADP+ oxidoreductase, EC 1.1.1.158, 1.3.1.98
   NADP + UDP-MurNAc <-> NADPH + H+ + UDP-N-acetylglucosamine enolpyruvate  (cytosol_0)
   Genes: fig|97138.36.peg.718

9. Acetyl-CoA:D-glucosamine-1-phosphate N-acetyltransferase, EC 2.3.1.157
   Acetyl-CoA + D-Glucosamine1-phosphate -> CoA + H+ + N-Acetyl-D-glucosamine1-phosphate  (cytosol_0)
   Genes: fig|97138.36.peg.1413 and fig|97138.36.peg.1413

10. D-Glucosamine 1-phosphate 1,6-phosphomutase, EC 5.4.2.10
   D-Glucosamine1-phosphate <-> D-Glucosamine phosphate  (cytosol_0)
   Genes: fig|97138.36.peg.2586 or fig|97138.36.peg.335

Subsystem: Amino sugar and nucleotide sugar metabolism